A KEGG organism pathway
Organism: Thalassospira sp. A40-3 (Prokaryotes > Bacteria > Alphaproteobacteria > Thalassospira)
The steps and any description are KEGG's general ones. This genome's genes are matched to them by orthology.

Reaction sequence 1
Step 1: 5-Phospho-alpha-D-ribose 1-diphosphate + L-Glutamine => 5-Phosphoribosylamine. 5-Phosphoribosylamine + Diphosphate + L-Glutamate <=> L-Glutamine + 5-Phospho-alpha-D-ribose 1-diphosphate + H2O (R01072, EC 2.4.2.14). Catalysed by amidophosphoribosyltransferase: IT893_05985.
Step 2: 5-Phosphoribosylamine => 5'-Phosphoribosylglycinamide. ATP + 5-Phosphoribosylamine + Glycine <=> ADP + Orthophosphate + 5'-Phosphoribosylglycinamide (R04144, EC 6.3.4.13). Catalysed by phosphoribosylamine---glycine ligase: purD (IT893_03150).
Step 3: 5'-Phosphoribosylglycinamide => 5'-Phosphoribosyl-N-formylglycinamide. 10-Formyltetrahydrofolate + 5'-Phosphoribosylglycinamide <=> Tetrahydrofolate + 5'-Phosphoribosyl-N-formylglycinamide (R04325, EC 2.1.2.2). Catalysed by phosphoribosylglycinamide formyltransferase 1: IT893_11860.
Step 4: 5'-Phosphoribosyl-N-formylglycinamide => 2-(Formamido)-N1-(5'-phosphoribosyl)acetamidine. ATP + 5'-Phosphoribosyl-N-formylglycinamide + L-Glutamine + H2O <=> ADP + Orthophosphate + 2-(Formamido)-N1-(5'-phosphoribosyl)acetamidine + L-Glutamate (R04463, EC 6.3.5.3). Catalysed by phosphoribosylformylglycinamidine synthase subunit PurS: purS (IT893_13940); phosphoribosylformylglycinamidine synthase subunit PurQ / glutaminase: purQ (IT893_13945); phosphoribosylformylglycinamidine synthase subunit PurL: purL (IT893_13950).
Step 5: 2-(Formamido)-N1-(5'-phosphoribosyl)acetamidine => Aminoimidazole ribotide. ATP + 2-(Formamido)-N1-(5'-phosphoribosyl)acetamidine <=> ADP + Orthophosphate + Aminoimidazole ribotide (R04208, EC 6.3.3.1). Catalysed by phosphoribosylformylglycinamidine cyclo-ligase: IT893_11855.
Step 6: Aminoimidazole ribotide => 5-Carboxyamino-1-(5-phospho-D-ribosyl)imidazole. ATP + Aminoimidazole ribotide + HCO3- <=> ADP + Orthophosphate + 5-Carboxyamino-1-(5-phospho-D-ribosyl)imidazole (R07404, EC 6.3.4.18). Catalysed by 5-(carboxyamino)imidazole ribonucleotide synthase: IT893_13605.
Step 7: 5-Carboxyamino-1-(5-phospho-D-ribosyl)imidazole <=> 1-(5-Phospho-D-ribosyl)-5-amino-4-imidazolecarboxylate (R07405, EC 5.4.99.18). Catalysed by 5-(carboxyamino)imidazole ribonucleotide mutase: purE (IT893_13600).
Step 8: 1-(5-Phospho-D-ribosyl)-5-amino-4-imidazolecarboxylate <=> 1-(5'-Phosphoribosyl)-5-amino-4-(N-succinocarboxamide)-imidazole. ATP + 1-(5-Phospho-D-ribosyl)-5-amino-4-imidazolecarboxylate + L-Aspartate <=> ADP + Orthophosphate + 1-(5'-Phosphoribosyl)-5-amino-4-(N-succinocarboxamide)-imidazole (R04591, EC 6.3.2.6). Catalysed by phosphoribosylaminoimidazole-succinocarboxamide synthase: IT893_13935.
Step 9: 1-(5'-Phosphoribosyl)-5-amino-4-(N-succinocarboxamide)-imidazole <=> 1-(5'-Phosphoribosyl)-5-amino-4-imidazolecarboxamide. 1-(5'-Phosphoribosyl)-5-amino-4-(N-succinocarboxamide)-imidazole <=> Fumarate + 1-(5'-Phosphoribosyl)-5-amino-4-imidazolecarboxamide (R04559, EC 4.3.2.2). Catalysed by adenylosuccinate lyase: IT893_13895.
Step 10: 1-(5'-Phosphoribosyl)-5-amino-4-imidazolecarboxamide => 1-(5'-Phosphoribosyl)-5-formamido-4-imidazolecarboxamide. 10-Formyltetrahydrofolate + 1-(5'-Phosphoribosyl)-5-amino-4-imidazolecarboxamide <=> Tetrahydrofolate + 1-(5'-Phosphoribosyl)-5-formamido-4-imidazolecarboxamide (R04560, EC 2.1.2.3). Catalysed by phosphoribosylaminoimidazolecarboxamide formyltransferase / IMP cyclohydrolase: purH (IT893_18325).
Step 11: 1-(5'-Phosphoribosyl)-5-formamido-4-imidazolecarboxamide <=> IMP. IMP + H2O <=> 1-(5'-Phosphoribosyl)-5-formamido-4-imidazolecarboxamide (R01127, EC 3.5.4.10). Catalysed by phosphoribosylaminoimidazolecarboxamide formyltransferase / IMP cyclohydrolase: purH.

Reaction sequence 2 (genes listed for only part of it)
Step 1: AMP => IMP. Reaction R00181. No gene is listed for this step.
Step 2: IMP => Inosine. IMP + H2O <=> Inosine + Orthophosphate (R01126, EC 3.1.3.5). Catalysed by 5'/3'-nucleotidase: surE (IT893_09070); 5'-nucleotidase / UDP-sugar diphosphatase: IT893_09435.
Step 3: From the substrate of step 1: AMP => Adenosine. AMP + H2O <=> Adenosine + Orthophosphate (R00183, EC 3.1.3.5). Catalysed by 5'/3'-nucleotidase: surE; 5'-nucleotidase / UDP-sugar diphosphatase: IT893_09435.
Step 4: Adenosine => Inosine. Adenosine + H2O <=> Inosine + Ammonia (R01560, EC 3.5.4.4). Catalysed by adenosine deaminase: IT893_06690; purine-nucleoside/S-methyl-5'-thioadenosine phosphorylase / adenosine deaminase: pgeF (IT893_15465).
Step 5: Inosine <=> Hypoxanthine. Inosine + Orthophosphate <=> Hypoxanthine + alpha-D-Ribose 1-phosphate (R01863, EC 2.4.2.1). Catalysed by purine-nucleoside phosphorylase: IT893_09405; purine-nucleoside/S-methyl-5'-thioadenosine phosphorylase / adenosine deaminase: pgeF.
Step 6: Hypoxanthine => Xanthine. Hypoxanthine + NAD+ + H2O <=> Xanthine + NADH + H+ (R01768, EC 1.17.1.4). Catalysed by xanthine dehydrogenase small subunit: xdhA (IT893_17625); xanthine dehydrogenase large subunit: xdhB (IT893_17620).
Step 7: Xanthine => Urate. Xanthine + NAD+ + H2O <=> Urate + NADH + H+ (R02103, EC 1.17.1.4). Catalysed by xanthine dehydrogenase small subunit: xdhA; xanthine dehydrogenase large subunit: xdhB.

Reaction sequence 3
Step 1: IMP => Xanthosine 5'-phosphate. IMP + NAD+ + H2O <=> Xanthosine 5'-phosphate + NADH + H+ (R01130, EC 1.1.1.205). Catalysed by IMP dehydrogenase: guaB (IT893_12725).
Step 2: Xanthosine 5'-phosphate => GMP. ATP + Xanthosine 5'-phosphate + Ammonia <=> AMP + Diphosphate + GMP (R01230, EC 6.3.5.2). Catalysed by GMP synthase (glutamine-hydrolysing): IT893_15435, guaA (IT893_12710). Alternatively: ATP + Xanthosine 5'-phosphate + L-Glutamine + H2O <=> AMP + Diphosphate + GMP + L-Glutamate (R01231, EC 6.3.5.2). Catalysed by GMP synthase (glutamine-hydrolysing): IT893_15435, guaA.
Step 3: GMP <=> GDP. ATP + GMP <=> ADP + GDP (R00332, EC 2.7.4.8). Catalysed by guanylate kinase: gmk (IT893_06075).
Step 4: GDP <=> GTP. ATP + GDP <=> ADP + GTP (R00330, EC 2.7.4.6). Catalysed by nucleoside-diphosphate kinase: ndk (IT893_11885).

Reaction sequence 4
Step 1: IMP => N6-(1,2-Dicarboxyethyl)-AMP. GTP + IMP + L-Aspartate <=> GDP + Orthophosphate + N6-(1,2-Dicarboxyethyl)-AMP (R01135, EC 6.3.4.4). Catalysed by adenylosuccinate synthase: IT893_09840.
Step 2: N6-(1,2-Dicarboxyethyl)-AMP => AMP. N6-(1,2-Dicarboxyethyl)-AMP <=> Fumarate + AMP (R01083, EC 4.3.2.2). Catalysed by adenylosuccinate lyase: IT893_13895.
Step 3: AMP <=> ADP. ATP + AMP <=> 2 ADP (R00127, EC 2.7.4.3). Catalysed by adenylate kinase: IT893_12185.
Step 4: ADP <=> ATP. ATP + NDP <=> ADP + Nucleoside triphosphate (R00331, EC 2.7.4.6). Catalysed by nucleoside-diphosphate kinase: ndk.

Reaction sequence 5
Step 1: GMP => Guanosine. GMP + H2O <=> Guanosine + Orthophosphate (R01227, EC 3.1.3.5). Catalysed by 5'/3'-nucleotidase: surE; 5'-nucleotidase / UDP-sugar diphosphatase: IT893_09435.
Step 2: Guanosine <=> Guanine. Guanosine + Orthophosphate <=> Guanine + alpha-D-Ribose 1-phosphate (R02147, EC 2.4.2.1). Catalysed by purine-nucleoside phosphorylase: IT893_09405; purine-nucleoside/S-methyl-5'-thioadenosine phosphorylase / adenosine deaminase: pgeF.
Step 3: Guanine => Xanthine. Guanine + H2O <=> Xanthine + Ammonia (R01676, EC 3.5.4.3). Catalysed by guanine deaminase: IT893_17610.
Step 4: Xanthine => Urate. Reaction R02103 (xdhA, xdhB), as in step 7 of reaction sequence 2.

Reaction sequence 6
Step 1: ADP => dADP. dADP + Thioredoxin disulfide + H2O <=> Thioredoxin + ADP (R02017, EC 1.17.4.1). Catalysed by ribonucleoside-diphosphate reductase alpha chain: IT893_10715.
Step 2: dADP <=> dATP. ATP + dADP <=> ADP + dATP (R01137, EC 2.7.4.6). Catalysed by nucleoside-diphosphate kinase: ndk.
Step 3: New starting compound: GDP => dGDP. dGDP + Thioredoxin disulfide + H2O <=> GDP + Thioredoxin (R02019, EC 1.17.4.1). Catalysed by ribonucleoside-diphosphate reductase alpha chain: IT893_10715.
Step 4: dGDP <=> dGTP. ATP + dGDP <=> ADP + dGTP (R01857, EC 2.7.4.6). Catalysed by nucleoside-diphosphate kinase: ndk.
Step 5: New starting compound: CDP => dCDP. dCDP + Thioredoxin disulfide + H2O <=> Thioredoxin + CDP (R02024, EC 1.17.4.1). Catalysed by ribonucleoside-diphosphate reductase alpha chain: IT893_10715.
Step 6: dCDP => dCTP. ATP + dCDP <=> ADP + dCTP (R02326, EC 2.7.4.6). Catalysed by nucleoside-diphosphate kinase: ndk.
Step 7: New starting compound: UDP => dUDP. dUDP + Thioredoxin disulfide + H2O <=> Thioredoxin + UDP (R02018, EC 1.17.4.1). Catalysed by ribonucleoside-diphosphate reductase alpha chain: IT893_10715.
Step 8: dUDP => dUTP. ATP + dUDP <=> ADP + dUTP (R02331, EC 2.7.4.6). Catalysed by nucleoside-diphosphate kinase: ndk.

Reaction sequence 7 (genes listed for only part of it)
Step 1: Xanthine => Urate. Reaction R02103 (xdhA, xdhB), as in step 7 of reaction sequence 2.
Step 2: Urate => 5-Hydroxyisourate. Reaction R02106 or R09514. No gene is listed for this step.
Step 3: 5-Hydroxyisourate => 5-Hydroxy-2-oxo-4-ureido-2,5-dihydro-1H-imidazole-5-carboxylate. 5-Hydroxyisourate + H2O <=> 5-Hydroxy-2-oxo-4-ureido-2,5-dihydro-1H-imidazole-5-carboxylate (R06601, EC 3.5.2.17). Catalysed by 5-hydroxyisourate hydrolase: uraH (IT893_17630).
Step 4: 5-Hydroxy-2-oxo-4-ureido-2,5-dihydro-1H-imidazole-5-carboxylate => (S)-Allantoin. Reaction R06604. No gene is listed for this step.
Step 5: (S)-Allantoin <=> Allantoate. (S)-Allantoin + H2O <=> Allantoate (R02425, EC 3.5.2.5). Catalysed by allantoinase: puuE (IT893_17635).
Step 6: Allantoate <=> Urea. Allantoate + H2O <=> (S)-Ureidoglycolate + Urea (R02422, EC 3.5.3.4). Catalysed by allantoicase: alc (IT893_17645).

Further reactions
* D-Ribose 5-phosphate => 5-Phospho-alpha-D-ribose 1-diphosphate. ATP + D-Ribose 5-phosphate <=> AMP + 5-Phospho-alpha-D-ribose 1-diphosphate (R01049, EC 2.7.6.1). Catalysed by ribose-phosphate pyrophosphokinase: IT893_15455.
* 1-(5'-Phosphoribosyl)-5-amino-4-imidazolecarboxamide <=> 5-Amino-4-imidazolecarboxyamide. 1-(5'-Phosphoribosyl)-5-amino-4-imidazolecarboxamide + Diphosphate <=> 5-Amino-4-imidazolecarboxyamide + 5-Phospho-alpha-D-ribose 1-diphosphate (R04378, EC 2.4.2.7). Catalysed by adenine phosphoribosyltransferase: IT893_10255.
* AMP => Adenine. AMP + H2O <=> Adenine + D-Ribose 5-phosphate (R00182, EC 3.2.2.4). Catalysed by AMP nucleosidase: IT893_03060.
* Adenine => Hypoxanthine. Adenine + H2O <=> Hypoxanthine + Ammonia (R01244, EC 3.5.4.2). Catalysed by adenine deaminase: ade (IT893_19475).
* Hypoxanthine => IMP. IMP + Diphosphate <=> Hypoxanthine + 5-Phospho-alpha-D-ribose 1-diphosphate (R01132, EC 2.4.2.8). Catalysed by hypoxanthine phosphoribosyltransferase: hpt (IT893_07170).
* Adenine <=> Deoxyadenosine. Deoxyadenosine + Orthophosphate <=> Adenine + 2-Deoxy-D-ribose 1-phosphate (R02557, EC 2.4.2.1). Catalysed by purine-nucleoside phosphorylase: IT893_09405.
* dAMP <=> dADP. ATP + dAMP <=> ADP + dADP (R01547, EC 2.7.4.3). Catalysed by adenylate kinase: IT893_12185.
* dAMP <=> Deoxyadenosine. dAMP + H2O <=> Deoxyadenosine + Orthophosphate (R02088, EC 3.1.3.5). Catalysed by 5'/3'-nucleotidase: surE; 5'-nucleotidase / UDP-sugar diphosphatase: IT893_09435.
* Deoxyadenosine => Deoxyinosine. Deoxyadenosine + H2O <=> Deoxyinosine + Ammonia (R02556, EC 3.5.4.4). Catalysed by adenosine deaminase: IT893_06690.
* Deoxyinosine <=> Hypoxanthine. Deoxyinosine + Orthophosphate <=> Hypoxanthine + 2-Deoxy-D-ribose 1-phosphate (R02748, EC 2.4.2.1). Catalysed by purine-nucleoside phosphorylase: IT893_09405.
* AMP <=> Adenine. AMP + Diphosphate <=> Adenine + 5-Phospho-alpha-D-ribose 1-diphosphate (R00190, EC 2.4.2.7). Catalysed by adenine phosphoribosyltransferase: IT893_10255.
* Adenosine <=> Adenine. Adenosine + Orthophosphate <=> Adenine + alpha-D-Ribose 1-phosphate (R01561, EC 2.4.2.1). Catalysed by purine-nucleoside phosphorylase: IT893_09405; purine-nucleoside/S-methyl-5'-thioadenosine phosphorylase / adenosine deaminase: pgeF.
* Xanthine => Xanthosine 5'-phosphate. Xanthosine 5'-phosphate + Diphosphate <=> Xanthine + 5-Phospho-alpha-D-ribose 1-diphosphate (R02142, EC 2.4.2.22, 2.4.2.8). Catalysed by hypoxanthine phosphoribosyltransferase: hpt; xanthine phosphoribosyltransferase: gpt (IT893_00670).
* Xanthosine 5'-phosphate => Xanthosine. Xanthosine 5'-phosphate + H2O <=> Xanthosine + Orthophosphate (R02719, EC 3.1.3.5). Catalysed by 5'/3'-nucleotidase: surE; 5'-nucleotidase / UDP-sugar diphosphatase: IT893_09435.
* Xanthosine <=> Xanthine. Xanthosine + Orthophosphate <=> Xanthine + alpha-D-Ribose 1-phosphate (R02297, EC 2.4.2.1). Catalysed by purine-nucleoside phosphorylase: IT893_09405.
* (S)-Allantoin <=> (R)(-)-Allantoin (R03925, EC 5.1.99.3). Catalysed by allantoin racemase: IT893_18545.
* Allantoate => (S)-Ureidoglycine. Allantoate + H2O <=> (S)-Ureidoglycine + Ammonia + CO2 (R02423, EC 3.5.3.9). Catalysed by allantoate deiminase: IT893_05170.
* (S)-Ureidoglycolate <=> Urea + Glyoxylate. (S)-Ureidoglycolate <=> Glyoxylate + Urea (R00776, EC 4.3.2.3). Catalysed by ureidoglycolate lyase: IT893_17650.
* Urea => HCO3- + Ammonia. Urea + 2 H2O <=> HCO3- + 2 Ammonia (R13420, EC 3.5.1.5). Catalysed by urease subunit alpha: ureC (IT893_17505); urease subunit beta: IT893_17510; urease subunit gamma: IT893_17515.
* Oxamate => Oxalate + Ammonia. Oxamate + H2O <=> Oxalate + Ammonia (R11617, EC 3.5.1.126). Catalysed by oxamate amidohydrolase: IT893_07025.
* ATP => AMP. ATP + H2O <=> AMP + Diphosphate (R00087, EC 3.6.1.9). Catalysed by nucleoside triphosphate diphosphatase: mazG (IT893_08510).
* ATP => 3',5'-Cyclic AMP. ATP <=> 3',5'-Cyclic AMP + Diphosphate (R00089, EC 4.6.1.1). Catalysed by adenylate cyclase: IT893_05710, IT893_00470, IT893_03370, IT893_09975, IT893_13525, IT893_15345, IT893_19470, IT893_20005.
* 3',5'-Cyclic AMP => AMP. 3',5'-Cyclic AMP + H2O <=> AMP (R00191, EC 3.1.4.53). Catalysed by 3',5'-cyclic-AMP phosphodiesterase: IT893_10795, IT893_14320.
* Guanine => GMP. GMP + Diphosphate <=> Guanine + 5-Phospho-alpha-D-ribose 1-diphosphate (R01229, EC 2.4.2.22, 2.4.2.8). Catalysed by hypoxanthine phosphoribosyltransferase: hpt; xanthine phosphoribosyltransferase: gpt.
* dGTP => dGMP. dGTP + H2O <=> dGMP + Diphosphate (R01855, EC 3.6.1.-). Catalysed by XTP/dITP diphosphohydrolase: rdgB (IT893_18910).
* dGMP <=> Deoxyguanosine. dGMP + H2O <=> Deoxyguanosine + Orthophosphate (R01968, EC 3.1.3.5). Catalysed by 5'/3'-nucleotidase: surE; 5'-nucleotidase / UDP-sugar diphosphatase: IT893_09435.
* dGMP <=> dGDP. ATP + dGMP <=> ADP + dGDP (R02090, EC 2.7.4.8). Catalysed by guanylate kinase: gmk.
* N6-Succino-2-amino-2'-deoxyadenylate => dZMP. N6-Succino-2-amino-2'-deoxyadenylate <=> dZMP + Fumarate (R12851, EC 4.3.2.2). Catalysed by adenylosuccinate lyase: IT893_13895.
* dZMP => dZDP. dZMP + ATP <=> dZDP + ADP (R12852, EC 2.7.4.8). Catalysed by guanylate kinase: gmk.
* dZDP => dZTP. dZDP + ATP <=> dZTP + ADP (R12853, EC 2.7.4.6). Catalysed by nucleoside-diphosphate kinase: ndk.
* Deoxyguanosine <=> Guanine. Deoxyguanosine + Orthophosphate <=> Guanine + 2-Deoxy-D-ribose 1-phosphate (R01969, EC 2.4.2.1). Catalysed by purine-nucleoside phosphorylase: IT893_09405.
* dGTP => Deoxyguanosine. dGTP + H2O <=> Deoxyguanosine + Triphosphate (R01856, EC 3.1.5.1). Catalysed by dGTPase: IT893_02925, IT893_03410.
* GTP => GMP. GTP + H2O <=> GMP + Diphosphate (R00426, EC 3.6.1.9). Catalysed by nucleoside triphosphate diphosphatase: mazG.
* GTP => Guanosine 3'-diphosphate 5'-triphosphate. ATP + GTP <=> AMP + Guanosine 3'-diphosphate 5'-triphosphate (R00429, EC 2.7.6.5). Catalysed by GTP diphosphokinase / guanosine-3',5'-bis(diphosphate) 3'-diphosphatase: IT893_08150.
* Guanosine 3'-diphosphate 5'-triphosphate <=> Guanosine 3',5'-bis(diphosphate). Guanosine 3'-diphosphate 5'-triphosphate + H2O <=> Guanosine 3',5'-bis(diphosphate) + Orthophosphate (R03409, EC 3.6.1.11, 3.6.1.40). Catalysed by exopolyphosphatase / guanosine-5'-triphosphate,3'-diphosphate pyrophosphatase: ppx (IT893_11750), IT893_12740.
* Guanosine 3',5'-bis(diphosphate) <=> GDP. Guanosine 3',5'-bis(diphosphate) + H2O <=> GDP + Diphosphate (R00336, EC 3.1.7.2). Catalysed by GTP diphosphokinase / guanosine-3',5'-bis(diphosphate) 3'-diphosphatase: IT893_08150.
* GTP => 3',5'-Cyclic GMP. GTP <=> 3',5'-Cyclic GMP + Diphosphate (R00434, EC 4.6.1.1). Catalysed by adenylate cyclase: IT893_05710, IT893_00470, IT893_03370, IT893_09975, IT893_13525, IT893_15345, IT893_19470, IT893_20005.
* IDP <=> ITP. ATP + IDP <=> ADP + ITP (R00722, EC 2.7.4.6). Catalysed by nucleoside-diphosphate kinase: ndk.
* ITP => IMP. ITP + H2O <=> IMP + Diphosphate (R00720, EC 3.6.1.66). Catalysed by XTP/dITP diphosphohydrolase: rdgB; nucleoside triphosphate diphosphatase: mazG.
* ADP-ribose => D-Ribose 5-phosphate. ADP-ribose + H2O <=> AMP + D-Ribose 5-phosphate (R01054, EC 3.6.1.13, 3.6.1.-). Catalysed by ADP-ribose diphosphatase: IT893_10010.
* alpha-D-Ribose 1-phosphate <=> D-Ribose 5-phosphate (R01057, EC 5.4.2.7). Catalysed by phosphopentomutase: IT893_08895.
* XTP => Xanthosine 5'-phosphate. XTP + H2O <=> Xanthosine 5'-phosphate + Diphosphate (R02720, EC 3.6.1.66). Catalysed by XTP/dITP diphosphohydrolase: rdgB.
* dIDP <=> dITP. ATP + dIDP <=> ADP + dITP (R03530, EC 2.7.4.6). Catalysed by nucleoside-diphosphate kinase: ndk.
* dITP => 2'-Deoxyinosine 5'-phosphate. dITP + H2O <=> 2'-Deoxyinosine 5'-phosphate + Diphosphate (R03531, EC 3.6.1.66). Catalysed by XTP/dITP diphosphohydrolase: rdgB.
* 2',3'-Cyclic AMP => 3'-AMP. 2',3'-Cyclic AMP + H2O <=> 3'-AMP (R03537, EC 3.1.4.16). Catalysed by 2',3'-cyclic-nucleotide 2'-phosphodiesterase / 3'-nucleotidase: IT893_16060; 2',3'-cyclic-nucleotide 2'-phosphodiesterase: IT893_11230.
* 3'-AMP => Adenosine. 3'-AMP + H2O <=> Adenosine + Orthophosphate (R01562, EC 3.1.3.6). Catalysed by 2',3'-cyclic-nucleotide 2'-phosphodiesterase / 3'-nucleotidase: IT893_16060; 5'/3'-nucleotidase: surE.
* 2',3'-Cyclic GMP => Guanosine 3'-phosphate. 2',3'-Cyclic GMP + H2O <=> Guanosine 3'-phosphate (R05135, EC 3.1.4.16). Catalysed by 2',3'-cyclic-nucleotide 2'-phosphodiesterase / 3'-nucleotidase: IT893_16060; 2',3'-cyclic-nucleotide 2'-phosphodiesterase: IT893_11230.
* Guanosine 3'-phosphate => Guanosine. Guanosine 3'-phosphate + H2O <=> Guanosine + Orthophosphate (R02148, EC 3.1.3.6). Catalysed by 2',3'-cyclic-nucleotide 2'-phosphodiesterase / 3'-nucleotidase: IT893_16060; 5'/3'-nucleotidase: surE.
* Sulfate => Adenylyl sulfate. ATP + Sulfate <=> Diphosphate + Adenylyl sulfate (R00529, EC 2.7.7.4). Catalysed by bifunctional enzyme CysN/CysC: cysN (IT893_05610); sulfate adenylyltransferase subunit 2: cysD (IT893_05615).
* Adenylyl sulfate => 3'-Phosphoadenylyl sulfate. ATP + Adenylyl sulfate <=> ADP + 3'-Phosphoadenylyl sulfate (R00509, EC 2.7.1.25). Catalysed by bifunctional enzyme CysN/CysC: cysN.

Compounds on the reference map, across all species
ATP; ADP; CO2; Ammonia; AMP; GDP; Glycine; DNA; GTP; RNA; Glyoxylate; 3'-Phosphoadenylyl sulfate; Adenosine 3',5'-bisphosphate; Sulfate; L-Glutamine; ITP; Urea; IDP; D-Ribose 5-phosphate; 5-Phospho-alpha-D-ribose 1-diphosphate; IMP; dATP; GMP; Adenine; Carbamoyl phosphate; dADP; Oxalate; Adenosine; Adenylyl sulfate; Guanine; Hypoxanthine; dGTP; HCO3-; Inosine; ADP-ribose; Deoxyguanosine; dAMP; dGDP; dGMP; Urate; Xanthine; Guanosine; Allantoate; Deoxyadenosine; 3',5'-Cyclic AMP; (S)-Ureidoglycolate; alpha-D-Ribose 1-phosphate; Xanthosine 5'-phosphate; XTP; Oxalureate; 3',5'-Cyclic GMP; Guanosine 3',5'-bis(diphosphate); P1,P4-Bis(5'-adenosyl)tetraphosphate; P1,P4-Bis(5'-guanosyl) tetraphosphate; dIDP; dITP; 3'-AMP; Oxamate; Xanthosine; (S)-Ureidoglycine; (R)(-)-Allantoin; (S)-Allantoin; 2',3'-Cyclic AMP; N-Formiminoglycine; 5-Phosphoribosylamine; Aminoimidazole ribotide; Adenosine tetraphosphate; Inosine 5'-tetraphosphate; N6-(1,2-Dicarboxyethyl)-AMP; 5'-Phosphoribosylglycinamide; 5-Amino-4-imidazolecarboxyamide; 5'-Phosphoribosyl-N-formylglycinamide; P1,P4-Bis(5'-xanthosyl) tetraphosphate; Guanosine 3'-diphosphate 5'-triphosphate; 2-(Formamido)-N1-(5'-phosphoribosyl)acetamidine; 1-(5'-Phosphoribosyl)-5-amino-4-imidazolecarboxamide; 1-(5'-Phosphoribosyl)-5-formamido-4-imidazolecarboxamide; 1-(5-Phospho-D-ribosyl)-5-amino-4-imidazolecarboxylate; 1-(5'-Phosphoribosyl)-5-amino-4-(N-succinocarboxamide)-imidazole; 5-Aminoimidazole; Deoxyinosine; Urate-3-ribonucleoside; 5-Ureido-4-imidazole carboxylate; 5-Amino-4-imidazole carboxylate; Acetyl adenylate; Guanosine 3'-phosphate; 2',3'-Cyclic GMP; Imidazolone; 2'-Deoxyinosine 5'-phosphate; P1,P3-Bis(5'-adenosyl) triphosphate; 5'-Benzoylphosphoadenosine; 5'-Butyrylphosphoinosine; 5-Hydroxyisourate; 5-Hydroxy-2-oxo-4-ureido-2,5-dihydro-1H-imidazole-5-carboxylate; 5-Carboxyamino-1-(5-phospho-D-ribosyl)imidazole; N6-Succino-2-amino-2'-deoxyadenylate; dZMP; dZDP; dZTP; 8-Hydroxyadenine; 2,8-Dihydroxyadenine

The pathway described above: Purine metabolism - Thalassospira sp. A40-3
KEGG pathway thai00230
Class: Metabolism > Nucleotide metabolism

Modules complete in this genome
* De novo purine biosynthesis, PRPP + glutamine => IMP (M00048)
* Adenine ribonucleotide biosynthesis, IMP => ADP,ATP (M00049)
* Guanine ribonucleotide biosynthesis, IMP => GDP,GTP (M00050)
* PRPP biosynthesis, ribose-5P => PRPP (M00005)
* Guanine ribonucleotide degradation, GMP => Urate (M00959)
* Adenine ribonucleotide degradation, AMP => Urate (M00958)

Related pathways
* Pentose phosphate pathway; Arginine biosynthesis; Alanine, aspartate and glutamate metabolism; Glycine, serine and threonine metabolism; Histidine metabolism; Glyoxylate and dicarboxylate metabolism; Thiamine metabolism; Riboflavin metabolism; Folate biosynthesis
